Vibrio cholerae O395 SEED model (ModelSEED/ProjectNotebooks): TCA Cycle
Organism: Vibrio cholerae O395
15 reactions and 24 genes.

- NAD + L-Malate <=> NADH + Oxaloacetate + H+ in the cytosol. (S)-malate:NAD+ oxidoreductase (EC 1.1.1.37), encoded by peg.3293.
- H2O + Acetyl-CoA + Oxaloacetate => CoA + H+ + Citrate in the cytosol. Citrate oxaloacetate-lyase ((pro-3S)-CH2COO- -> acetyl-CoA) (EC 2.3.3.1), encoded by peg.2320.
- Citrate <=> Isocitrate in the cytosol. citrate hydro-lyase (EC 4.2.1.3), encoded by peg.979.
- NADP + Isocitrate <=> NADPH + H+ + Oxalosuccinate in the cytosol. Isocitrate:NADP+ oxidoreductase (decarboxylating) (EC 1.1.1.42), encoded by peg.1473.
- H+ + Oxalosuccinate => CO2 + 2-Oxoglutarate in the cytosol. Oxalosuccinate:NADP+ oxidoreductase (decarboxylating) (EC 1.1.1.42), encoded by peg.1473.
- 2-Oxoglutarate + TPP + H+ => CO2 + 3-Carboxy-1-hydroxypropyl-ThPP in the cytosol. 2-Oxoglutarate:Thiamin diphosphate 2-oxidoreductase(decarboxylating (EC 1.2.4.2), encoded by peg.2317.
- Lipoamide + 3-Carboxy-1-hydroxypropyl-ThPP <=> TPP + S-Succinyldihydrolipoamide in the cytosol. 3-Carboxy-1-hydroxypropyl-ThPP:lipoamde (EC 1.2.4.2), encoded by peg.2317.
- Succinyl-CoA + Dihydrolipoamide <=> CoA + S-Succinyldihydrolipoamide in the cytosol. succinyl-CoA:enzyme N6-(dihydrolipoyl)lysine S-succinyltransferase (EC 2.3.1.61), encoded by peg.2316.
- Isocitrate <=> H2O + cis-Aconitate in the cytosol. isocitrate hydro-lyase (EC 4.2.1.3), encoded by peg.979.
- Citrate <=> H2O + cis-Aconitate in the cytosol. citrate hydro-lyase (EC 4.2.1.3), encoded by peg.979.
- Citrate <=> Acetate + Oxaloacetate in the cytosol. Citrate oxaloacetate-lyase ((pro-3S)-CH2COO- -->acetate) (EC 4.1.3.6), encoded by peg.1147 and peg.1148 and peg.1149.
- L-Malate <=> H2O + Fumarate in the cytosol. (S)-Malate hydro-lyase (EC 4.2.1.2), encoded by peg.1660 or peg.1885.
- FAD + Succinate <=> Fumarate + FADH2 in the cytosol. Succinate:(acceptor) oxidoreductase (EC 1.3.99.1), encoded by (peg.2318 and peg.2319 and peg.3330 and peg.3331) or (peg.2809 and peg.2810 and peg.2811 and peg.2812).
- ATP + CoA + Succinate <=> ADP + Phosphate + Succinyl-CoA in the cytosol. Succinate:CoA ligase (ADP-forming) (EC 6.2.1.5), encoded by peg.2314 and peg.2315.
- NAD + Dihydrolipoamide <=> NADH + H+ + Lipoamide in the cytosol. Dihydrolipoamide:NAD+ oxidoreductase (EC 1.8.1.4), encoded by peg.2018 or peg.2592 or peg.2796.